Generated by homology with MetaCyc database (JunGeng/Microbiota-D3): 2'-deoxy-alpha-D-ribose 1-phosphate degradation
Organism: Streptococcus parasanguinis ATCC 15912
3 reactions and 3 genes.

reaction | equation | compartment | EC | gene rule | PMID
D-PPENTOMUT-RXN: deoxyribose 1,5-phosphomutase;phosphodeoxyribomutase | 2-deoxy-alpha-D-ribose 1-phosphate ⇌ DEOXY-RIBOSE-5P | system | 5.4.2.7 | HMPREF0833_RS02060 [WP_013903488.1] | -
DEOXYRIBOSE-P-ALD-RXN: deoxyribose-phosphate aldolase | DEOXY-RIBOSE-5P ⇌ acetaldehyde + D-glyceraldehyde 3-phosphate | system | 4.1.2.4 | deoC [WP_013903696.1] | -
ACETALD-DEHYDROG-RXN: acetaldehyde dehydrogenase (acylating);acetaldehyde dehydrogenase (acetylating);acylating aldehyde dehydrogenase | acetaldehyde + CoA + NAD+ ⇌ acetyl-CoA + NADH + H+ | system | 1.2.1.10 | adhE [WP_003015387.1] | -

Genes: deoC, HMPREF0833_RS02060, adhE